Pyruvate metabolism in Saccharomyces cerevisiae S288C
Subsystem of Model Exported from COBRA Toolbox (hongzhonglu/yeast_GEM_multi_omics_analysis), a genome-scale metabolic model of Saccharomyces cerevisiae S288C. It holds 12 reactions and 15 genes.

reaction | equation | compartment | EC | gene rule | PMID
r_0112: acetyl-CoA synthetase | acetate + ATP + CoA => acetyl-CoA + AMP + diphosphate | cytoplasm | - | ACS1 [YAL054C] or ACS2 [YLR153C] | -
r_0716: malate synthase | acetyl-CoA + glyoxylate + H2O => (S)-malate + CoA + H+ | cytoplasm | - | DAL7 [YIR031C] or MLS1 [YNL117W] | -
r_0114: acetyl-CoA synthetase nuclear | acetate + ATP + CoA => acetyl-CoA + AMP + diphosphate | cytoplasm | - | ACS2 [YLR153C] | -
r_0543: homocitrate synthase | 2-oxoglutarate + acetyl-CoA + H2O => CoA + H+ + homocitrate | cytoplasm | - | LYS21 [YDL131W] or LYS20 [YDL182W] | -
r_0175: aldehyde dehydrogenase (acetylaldehyde, NADP) | acetaldehyde + H2O + NADP(+) => acetate + 2 H+ + NADPH | cytoplasm | - | ALD5 [YER073W] or ALD4 [YOR374W] | -
r_0718: malic enzyme (NAD) | (S)-malate + NAD => CO2 + NADH + pyruvate | cytoplasm | - | MAE1 [YKL029C] | -
r_4755: (R)-2-hydroxyglutarate:pyruvate oxidoreductase | pyruvate + 2-hydroxyglutarate => (R)-lactate + 2-oxoglutarate | cytoplasm | - | DLD2 [YDL178W] or DLD3 [YEL071W] | -
r_1838: homocitrate synthase | 2-oxoglutarate + acetyl-CoA + H2O => CoA + H+ + homocitrate | cytoplasm | - | LYS21 [YDL131W] or LYS20 [YDL182W] | -
r_0719: malic enzyme (NADP) | (S)-malate + NADP(+) => CO2 + NADPH + pyruvate | cytoplasm | - | MAE1 [YKL029C] | -
r_0958: pyruvate carboxylase | ATP + bicarbonate + pyruvate => ADP + H+ + oxaloacetate + phosphate | cytoplasm | - | PYC2 [YBR218C] or PYC1 [YGL062W] | -
r_0553: hydroxyacylglutathione hydrolase | (R)-S-lactoylglutathione + H2O => (R)-lactate + glutathione + H+ | cytoplasm | - | GLO2 [YDR272W] | -
r_0697: lactoylglutathione lyase | glutathione + methylglyoxal => (R)-S-lactoylglutathione | cytoplasm | - | GLO1 [YML004C] | -

Genes: ACS1, ACS2, ALD5, ALD4, LYS21, LYS20, GLO2, GLO1, DAL7, MLS1, MAE1, PYC2, PYC1, DLD2, DLD3